2702.177 (emmamglass/bacterialvaginosis_interactions): Vitamin B6 metabolism
Organism: Gardnerella vaginalis
3 reactions and 2 genes.
The model file names no subsystems; reactions are grouped by the subsystem or pathway that their identifiers have in BiGG, VMH, KEGG or MetaCyc, so a group may be only a fragment of its pathway.
Gene identifiers with a prefix, such as gva:HMPREF0424_1019, appear to be sequence matches in KEGG and can belong to other species.

1. O-Phospho-4-hydroxy-L-threonine phospho-lyase (adding water) (rxn03446_c), EC 4.2.3.1
   4-(Phosphonooxy)-threonine + H2O → 4-Hydroxy-L-threonine + Phosphate  (cytosol)
   Genes: gva:HMPREF0424_1019

2. PYRIDOXINE-4-DEHYDROGENASE-RXN (rxn38275_c), EC 1.1.1.65
   Pyridoxol + NADP ⇌ Pyridoxal + NADPH + H+  (cytosol)
   Genes: gva:HMPREF0424_0214

3. ATP:pyridoxal 5'-phosphotransferase (rxn00124_c), EC 2.7.1.35
   ATP + Pyridoxal ⇌ ADP + Pyridoxal phosphate + H+  (cytosol)